Folate Metabolism in an organism or community that the file does not name
Subsystem of SRR9222236.asm1 (Gibbons-Lab/2021_microbiome_course_data), a genome-scale metabolic model of an organism or community that the file does not name. It holds 13 reactions and 12 genes.
The model file names no subsystems; reactions are grouped by the subsystem or pathway that their identifiers have in BiGG, VMH, KEGG or MetaCyc, so a group may be only a fragment of its pathway.

1. Alkaline phosphatase  Dihydroneopterin (AKP1), EC 3.1.3.1
   2-Amino-4-hydroxy-6-(erythro-1,2,3-trihydroxypropyl)dihydropteridine triphosphate + 3 H2O → Dihydroneopterin + 2 H+ + 3 Phosphate  (cytosol)
   Genes: k79_24_58 or k79_99_72

2. Folate reductase (FOLR2), EC 1.5.1.3
   Folate + NADPH + H+ → 7,8-Dihydrofolate + NADP+  (cytosol)
   Genes: k79_119_53

3. Formate-tetrahydrofolate ligase (FTHFLi), EC 6.3.4.3
   ATP + Formate + 5,6,7,8-Tetrahydrofolate → 10-Formyltetrahydrofolate + ADP + Phosphate  (cytosol)
   Genes: k79_100_12 or k79_123_14

4. Methenyltetrahydrofolate cyclohydrolase (MTHFC), EC 1.5.1.15, 3.5.4.9
   H2O + 5,10-Methenyltetrahydrofolate ⇌ 10-Formyltetrahydrofolate + H+  (cytosol)
   Genes: k79_100_12 or k79_123_14

5. Glycolaldehyde dehydrogenase (GCALDD), EC 1.2.1.21
   Glycolaldehyde + H2O + NAD+ → Glycolate + 2 H+ + NADH  (cytosol)
   Genes: k79_99_63

6. Glycine Cleavage System (GLYCL), EC 1.4.4.2, 1.8.1.4, 2.1.2.10
   Glycine + NAD+ + 5,6,7,8-Tetrahydrofolate → CO2 + 5,10-Methylenetetrahydrofolate + NADH + Ammonium  (cytosol)
   Genes: k79_17_60

7. Methylenetetrahydrofolate dehydrogenase (NADP) (MTHFD), EC 1.5.1.5
   5,10-Methylenetetrahydrofolate + NADP+ ⇌ 5,10-Methenyltetrahydrofolate + NADPH  (cytosol)
   Genes: k79_100_12 or k79_123_14

8. Methenyltetrahydrofolate cyclohydrolase (MTHFC_1), EC 1.5.1.15, 3.5.4.9
   H2O + 5,10-Methenyltetrahydrofolate → 10-Formyltetrahydrofolate + H+  (cytosol)
   Genes: k79_123_14

9. Tetrahydrofolate aminomethyltransferase (THFAT), EC 2.1.2.10
   H2O + 5,10-Methenyltetrahydrofolate → 5-Formyltetrahydrofolate + H+  (cytosol)
   Genes: k79_123_13

10. 5 formethyltetrahydrofolate cyclo ligase (FTHFCL), EC 6.3.3.2
   5-Formyltetrahydrofolate + ATP → ADP + 5,10-Methenyltetrahydrofolate + Phosphate  (cytosol)
   Genes: k79_68_21

11. Methylenetetrahydrofolate dehydrogenase  NAD (MTHFD2i), EC 1.5.1.15
   5,10-Methylenetetrahydrofolate + NAD+ → 5,10-Methenyltetrahydrofolate + NADH  (cytosol)
   Genes: k79_123_14

12. 2-amino-4-hydroxy-6-hydroxymethyldihydropteridine diphosphokinase (HPPK)
   2 Amino 4 hydroxy 6 hydroxymethyl 7 8 dihydropteridine + ATP → 2 Amino 4 hydroxy 6 hydroxymethyl 7 8 dihydropteridine diphosphate + AMP + H+  (cytosol)
   Genes: k79_61_27 or k79_69_26 or k79_69_28

13. Dihydropteroate synthase (FOLD3), EC 2.5.1.15
   2 Amino 4 hydroxy 6 hydroxymethyl 7 8 dihydropteridine diphosphate + 4-Aminobenzoate → Dihydropteroate + Diphosphate  (cytosol)
   Genes: k79_69_26

Genes: k79_24_58, k79_99_72, k79_69_26, k79_119_53, k79_68_21, k79_100_12, k79_123_14, k79_99_63, k79_17_60, k79_61_27, k79_69_28, k79_123_13